Thiamine metabolism in Listeria monocytogenes ATCC 19115
Subsystem of Listeria_monocytogenes_4b_F2365 (opencobra/cobratoolbox), a genome-scale metabolic model of Listeria monocytogenes ATCC 19115. It holds 4 reactions and 6 genes.

1. hydroxyethylthiazole kinase (HETZK), EC 2.7.1.50
   ATP + 4-Methyl-5-(2-hydroxyethyl)-thiazole => H+ + ADP + 4-Methyl-5-(2-phosphoethyl)-thiazole  (cytosol)
   Genes: 265669.14.peg.333

2. thiamine-phosphate diphosphorylase (TMPPP), EC 2.5.1.3
   H+ + 4-Methyl-5-(2-phosphoethyl)-thiazole + 2-Methyl-4-amino-5-hydroxymethylpyrimidine diphosphate => Diphosphate + Thiamin monophosphate  (cytosol)
   Genes: 265669.14.peg.335

3. thiazole phosphate synthesis (THZPSN)
   ATP + L-cysteine + 1-deoxy-D-xylulose 5-phosphate + L-tyrosine => H2O + H+ + CO2 + AMP + Diphosphate + L-alanine + 4-Methyl-5-(2-phosphoethyl)-thiazole + 4-Hydroxy-benzyl alcohol  (cytosol)
   Genes: 265669.14.peg.2030 or 265669.14.peg.1524 or 265669.14.peg.1604

4. Thiamin pyrophosphokinase (EC 2.7.6.2) (TMDPK)
   ATP + Thiamin => H+ + Thiamine diphosphate + AMP  (cytosol)
   Genes: 265669.14.peg.1831